# Cardiolipin Biosynthesis CL(14:0/14:1(9Z)/16:1(9Z)/20:1(13Z)) (SMP0007726, PW008584)

Organism: Saccharomyces cerevisiae
Category: Metabolite Pathway / Metabolic

## Steps
1. Hydrogen Ion + Glycerone phosphate + NADPH => NADP + Glycerol 3-phosphate
2. (2E)-Hexadecenoyl-CoA + Glycerol 3-phosphate => Coenzyme A + 1-palmitoylglycerol 3-phosphate; catalysed by Glycerol-3-phosphate O-acyltransferase (GPT2, SCT1)
3. Palmityl-CoA + 1-palmitoylglycerol 3-phosphate => Coenzyme A + PA(14:0/14:1(9Z)); catalysed by oleoyl-CoA: lysophosphatidate acyltransferase (LOA1, ALE1, TGL4, SLC1, TGL5)
4. Transport: PA(14:0/14:1(9Z)) [Mitochondrial Outer Membrane] => PA(14:0/14:1(9Z)) [Inner Membrane]; transporter: Ups1/Mdm35p heterodimer (UPS1, MDM35)
5. Transport: PA(14:0/14:1(9Z)) [Endoplasmic Reticulum] => PA(14:0/14:1(9Z)) [Mitochondrial Outer Membrane]; transporter: ERMES COMPLEX (MMM1, MDM12, MDM10, MDM34)
6. PA(14:0/14:1(9Z)) + Cytidine triphosphate + Hydrogen Ion => CDP-DG(14:0/14:1(9Z)) + Pyrophosphate; catalysed by Phosphatidate cytidylyltransferase (CDS1, TAM41); EC 2.7.7.41
7. CDP-DG(14:0/14:1(9Z)) + Glycerol 3-phosphate => Cytidine monophosphate + PGP(16:0/16:0) + Hydrogen Ion; catalysed by CDP-diacylglycerol--glycerol-3-phosphate 3-phosphatidyltransferase (PGS1); EC 2.7.8.5
8. Water + PGP(16:0/16:0) => PG(16:0/16:0) + Phosphate; catalysed by Phosphatidylglycerophosphatase GEP4, mitochondrial (GEP4); EC 3.1.3.27
9. PG(16:0/16:0) + CDP-DG(16:1(9Z)/20:1(13Z)) => Cytidine monophosphate + CL(14:0/14:1(9Z)/16:1(9Z)/20:1(13Z)) + Hydrogen Ion; catalysed by Cardiolipin synthase (CMP-forming) (CRD1); EC 2.7.8.41
10. CL(14:0/14:1(9Z)/16:1(9Z)/20:1(13Z)) => CL(14:0/14:1(9Z)/16:1(9Z)/20:1(13Z)) (the change is not specified)
11. CL(14:0/14:1(9Z)/16:1(9Z)/20:1(13Z)) => 1-MLCL(0:0/14:0/14:1(9Z)/16:1(9Z)); catalysed by lipase Cldp1 (CENPK1137D_3078)
12. 1-MLCL(0:0/14:0/14:1(9Z)/16:1(9Z)) => 2-MLCL(14:0/14:1(9Z)/16:1(9Z)/0:0)
13. 2-MLCL(14:0/14:1(9Z)/16:1(9Z)/0:0) => 2-MLCL(14:0/14:1(9Z)/16:1(9Z)/0:0) (the change is not specified)
14. 2-MLCL(14:0/14:1(9Z)/16:1(9Z)/0:0) => CL(14:0/14:1(9Z)/16:1(9Z)/20:1(13Z)); catalysed by transacylase Taz1p (CENPK1137D_1833)

## Proteins
Glycerol-3-phosphate O-acyltransferase 2 (GPT2, P36148); Glycerol-3-phosphate O-acyltransferase 1 (SCT1, P32784); acyl-CoA:lyso-phospholipid acyltransferase (ALE1, Q08548); Probable 1-acyl-sn-glycerol-3-phosphate acyltransferase (SLC1, P33333); Lipase 4 (TGL4, P36165); Lysophosphatidic acid:oleoyl-CoA acyltransferase 1 (LOA1, Q06508); Lipase 5 (TGL5, Q12043); CDP-diacylglycerol--glycerol-3-phosphate 3-phosphatidyltransferase (PGS1, P25578); Phosphatidate cytidylyltransferase, mitochondrial (TAM41, P53230); Phosphatidylglycerophosphatase GEP4, mitochondrial (GEP4, P38812); Protein UPS1, mitochondrial (UPS1, Q05776); Mitochondrial distribution and morphology protein 34 (MDM34, P53083); Phosphatidate cytidylyltransferase (CDS1, P38221); Mitochondrial distribution and morphology protein 35 (MDM35, O60200); Maintenance of mitochondrial morphology protein 1 (MMM1, P41800); Mitochondrial distribution and morphology protein 10 (MDM10, P18409); Mitochondrial distribution and morphology protein 12 (MDM12, Q92328); Cardiolipin synthase (CMP-forming) (CRD1, Q07560); lipase Cldp1 (CENPK1137D_3078, N1P9W4); transacylase Taz1p (CENPK1137D_1833, N1NWI7)

## Metabolites
(2E)-Hexadecenoyl-CoA; 1-MLCL(0:0/14:0/14:1(9Z)/16:1(9Z)); 1-palmitoylglycerol 3-phosphate; 2-MLCL(14:0/14:1(9Z)/16:1(9Z)/0:0); CDP-DG(14:0/14:1(9Z)); CDP-DG(16:1(9Z)/20:1(13Z)); CL(14:0/14:1(9Z)/16:1(9Z)/20:1(13Z)); Coenzyme A; Cytidine monophosphate; Cytidine triphosphate; Glycerol 3-phosphate; Glycerone phosphate; Hydrogen Ion; NADP; NADPH; PA(14:0/14:1(9Z)); PG(16:0/16:0); PGP(16:0/16:0); Palmityl-CoA; Phosphate; Pyrophosphate; Water

## Summary
The biosynthesis of cardiolipin (CL) begins in the endoplasmic reticulum. Glycerone phosphate interacts with an NADPH resulting in the release of NADP and glycerol 3-phosphate. Glycerol 3-phosphate reacts with glycerol-3-phosphate O-acyltransferase resulting in the release of 1-acyl-sn-glycerol 3-phosphate (lysophosphatidic acid or LysoPA). The resulting compound reacts with an acyl-CoA via lysophosphatidate acyltransferase, resulting in the release of a phosphatidic acid (PA or 1,2-diacyl-sn-glycerol 3-phosphate). Phosphatidic acid is transported to the mitochondrial outer membrane. Once in, it gets transported into the mitochondrial inner membrane. The phosphatidic acid reacts with cytidine triphosphate through a phosphatidate cytidyltransferase resulting in the release of a CDP-diacylglycerol (CDP-DG). The resulting compound reacts with a glycerol 3-phosphate through a CDP-diacylglycerol-glycerol-3-phosphate 3-phosphatidyltransferase resulting in the release of cytidine monophosphate and phosphatidylglycerophosphate (PGP). PGP reacts with phosphatidylglycerophosphatase GEP4 resulting in the release of phosphatidylglycerol (PG). PG reacts with a CDP-DG through a cardiolipin synthase resulting in the release of CL and cytidine monophosphate. Cardiolipin remodelling begins with the removal of an acyl chain to form 1-monolysocardiolipin (1-MLCL) via the lipase Cld1p. This is followed by the enzyme Taz1p transferring an acyl chain from a phospholipid (e.g. phosphatidylcholine) to reform cardiolipin.

## References
PMID 8196651, PMID 7961476, PMID 15210723, PMID 7476212, PMID 8789261, PMID 9169874, PMID 11544256, PMID 8196765, PMID 24374639, PMID 7608137, PMID 1332308, PMID 8972579, PMID 8203164